One subsystem of 1262826.0 (lanl/friendlyNets), a genome-scale metabolic model of Clostridium sp. CAG:594: 6 reactions and 1 gene.
The model file names no subsystems; reactions are grouped by the subsystem or pathway that their identifiers have in BiGG, VMH, KEGG or MetaCyc, so a group may be only a fragment of its pathway.

1. D-xylose:NAD+ 1-oxidoreductase, EC 1.1.1.121, 1.1.1.175
   Xylose + NAD -> D-Xylonolactone + NADH + H+  (cytosol)

2. D-Xylonolactone lactonohydrolase, EC 3.1.1.68
   H2O + D-Xylonolactone -> H+ + D-Xylonate  (cytosol)

3. D-Xylonate hydro-lyase, EC 4.2.1.82
   D-Xylonate -> 2-Dehydro-3-deoxy-D-xylonate + H2O  (cytosol)

4. 2-dehydro-3-deoxy-D-arabinonate hydro-lyase (2,5-dioxopentanoate-forming), EC 4.2.1.141
   2-Dehydro-3-deoxy-D-xylonate -> 2,5-Dioxopentanoate + H2O  (cytosol)

5. UTP:alpha-D-glucose-1-phosphate uridylyltransferase, EC 2.7.7.9
   UTP + Glucose-1-phosphate -> PPi + UDP-glucose  (cytosol)

6. UDP-glucose:NAD+ 6-oxidoreductase, EC 1.1.1.22
   2 NAD + UDP-glucose + H2O <-> 2 NADH + UDPglucuronate + 3 H+  (cytosol)
   Genes: CDA79712.1

Subsystem: Pentose and glucuronate interconversions